One subsystem of iCyh755 (Fxe/biomodels), a genome-scale metabolic model of an organism or community that the file does not name: 58 reactions and 33 genes.
The model file names no subsystems; reactions are grouped by the subsystem or pathway that their identifiers have in BiGG, VMH, KEGG or MetaCyc, so a group may be only a fragment of its pathway.

- ATP + UDP <=> ADP + UTP in the cytosol. ATP:nucleoside-diphosphate phosphatransferase (EC 2.7.4.6), encoded by Cyan8802_2250.
- NH3 + ATP + UTP => 2 H+ + ADP + Phosphate + CTP in the cytosol. UTP:ammonia ligase(ADP-forming) (EC 6.3.4.2), encoded by Cyan8802_0563.
- H2O + CTP => H+ + Phosphate + CDP in the cytosol. CTP phosphohydrolase (EC 3.6.1.15), encoded by Cyan8802_1396.
- ATP + CMP <=> ADP + CDP in the cytosol. ATP:CMP phosphotransferase (EC 2.7.4.14), encoded by Cyan8802_1109.
- ATP + CDP <=> ADP + CTP in the cytosol. ATP:nucleoside-diphosphate phosphatransferase (EC 2.7.4.6), encoded by Cyan8802_2250.
- H2O + CTP => H+ + PPi + CMP in the cytosol. CTP pyrophosphohydrolase (EC 3.6.1.-, 3.6.1.65, 3.6.1.8), encoded by Cyan8802_0194.
- H2O + H+ + CTP => NH3 + UTP in the cytosol. CTP aminohydrolase (EC 3.5.4.13), encoded by Cyan8802_1273.
- H2O + ATP + L-Glutamine + UTP => L-Glutamate + 2 H+ + ADP + Phosphate + CTP in the cytosol. UTP:ammonia ligase(ADP-forming) (EC 6.3.4.2), encoded by Cyan8802_0563.
- H2O + UTP => H+ + PPi + UMP in the cytosol. Uridine triphosphate pyrophosphohydrolase (EC 3.6.1.19), encoded by Cyan8802_0194.
- ATP + UMP <=> ADP + UDP in the cytosol. ATP:nucleoside-phosphate phosphotransferase (EC 2.7.4.14, 2.7.4.22), encoded by Cyan8802_3547 or Cyan8802_1109.
- H2O + UMP => H+ + Phosphate + Uridine in the cytosol. 5'-nucleotidase (UMP) (EC 3.1.3.5), encoded by Cyan8802_0854.
- Uridine + dUTP => UMP + dUDP in the cytosol. dUTP:uridine 5'-phosphotransferase (EC 2.7.1.48), encoded by Cyan8802_0478.
- ATP + dUMP <=> ADP + dUDP in the cytosol. ATP:dTMP phosphotransferase (EC 2.7.4.4), encoded by Cyan8802_1281.
- ATP + dUDP <=> ADP + dUTP in the cytosol. ATP:nucleoside-diphosphate phosphatransferase (EC 2.7.4.6), encoded by Cyan8802_2250.
- H2O + dUTP => H+ + PPi + dUMP in the cytosol. dUTP nucleotidohydrolase (EC 3.6.1.23), encoded by Cyan8802_1274 or Cyan8802_0194.
- 5-10-Methylenetetrahydrofolate + dUMP => Dihydrofolate + dTMP in the cytosol. 5,10-Methylenetetrahydrofolate:dUMP C-methyltransferase (EC 2.1.1.45), encoded by Cyan8802_1276.
- H2O + dTMP => H+ + Phosphate + Thymidine in the cytosol. 5'-nucleotidase (dTMP) (EC 3.1.3.5), encoded by Cyan8802_0854.
- ATP + dTMP <=> ADP + dTDP in the cytosol. ATP:dTMP phosphotransferase (EC 2.7.4.9), encoded by Cyan8802_1281.
- ATP + dTDP <=> ADP + TTP in the cytosol. ATP:nucleoside-diphosphate phosphatransferase (EC 2.7.4.6), encoded by Cyan8802_2250.
- TTP + Cytidine => CMP + dTDP in the cytosol. dTTP:cytidine 5'-phosphotransferase (EC 2.7.1.48), encoded by Cyan8802_0478.
- TTP + Uridine => UMP + dTDP in the cytosol. dTTP:uridine 5'-phosphotransferase (EC 2.7.1.48), encoded by Cyan8802_0478.
- H2O + dUMP => H+ + Phosphate + Deoxyuridine in the cytosol. 5'-nucleotidase (dUMP) (EC 3.1.3.5), encoded by Cyan8802_0854.
- Cytidine + dUTP => CMP + dUDP in the cytosol. dUTP:cytidine 5'-phosphotransferase (EC 2.7.1.48), encoded by Cyan8802_0478.
- Uridine + dCTP => UMP + dCDP in the cytosol. dCTP:uridine 5'-phosphotransferase (EC 2.7.1.48), encoded by Cyan8802_0478.
- ATP + dCMP <=> ADP + dCDP in the cytosol. ATP:CMP phosphotransferase (EC 2.7.4.14), encoded by Cyan8802_1109.
- ATP + dCDP <=> ADP + dCTP in the cytosol. ATP:nucleoside-diphosphate phosphatransferase (EC 2.7.4.6), encoded by Cyan8802_2250.
- H2O + dCTP => H+ + PPi + dCMP in the cytosol. dCTP nucleotidohydrolase (EC 3.6.1.12), encoded by Cyan8802_0194.
- H2O + H+ + dCMP => NH3 + dUMP in the cytosol. dCMP aminohydrolase (EC 3.5.4.12), encoded by Cyan8802_1272.
- H2O + dCMP => H+ + Phosphate + Deoxycytidine in the cytosol. 5'-nucleotidase (dCMP) (EC 3.1.3.5), encoded by Cyan8802_0854.
- Cytidine + dCTP => CMP + dCDP in the cytosol. dCTP:cytidine 5'-phosphotransferase (EC 2.7.1.48), encoded by Cyan8802_0478.
- H2O + H+ + dCTP => NH3 + dUTP in the cytosol. dCTP aminohydrolase (EC 3.5.4.13), encoded by Cyan8802_1273.
- Uridine + dGTP => UMP + dGDP in the cytosol. dGTP:uridine 5'-phosphotransferase (EC 2.7.1.48), encoded by Cyan8802_0478.
- Uridine + dATP => UMP + dADP in the cytosol. dATP:uridine 5'-phosphotransferase (EC 2.7.1.48), encoded by Cyan8802_0478.
- Uridine + ITP => UMP + IDP in the cytosol. ITP:uridine 5'-phosphotransferase (EC 2.7.1.48), encoded by Cyan8802_0478.
- UTP + Uridine => UDP + UMP in the cytosol. UTP:uridine 5'-phosphotransferase (EC 2.7.1.48), encoded by Cyan8802_0478.
- GTP + Uridine => GDP + UMP in the cytosol. GTP:uridine 5'-phosphotransferase (EC 2.7.1.48), encoded by Cyan8802_0478.
- ATP + Uridine => ADP + UMP in the cytosol. ATP:uridine 5'-phosphotransferase (EC 2.7.1.48), encoded by Cyan8802_0478.
- UTP + Cytidine => UDP + CMP in the cytosol. UTP:cytidine 5'-phosphotransferase (EC 2.7.1.48), encoded by Cyan8802_0478.
- trdrd + CDP => H2O + trdox + dCDP in the cytosol. 2'-Deoxycytidine diphosphate:oxidized-thioredoxin 2'-oxidoreductase (EC 1.17.4.1), encoded by Cyan8802_4359 and Cyan8802_4366.
- H+ + NADPH + trdox => NADP + trdrd in the cytosol. TRDR (EC 1.8.1.9), encoded by Cyan8802_2394.
- UDP + trdrd => H2O + trdox + dUDP in the cytosol. 2'-Deoxyuridine 5'-diphosphate:oxidized-thioredoxin (EC 1.17.4.1), encoded by Cyan8802_4359 and Cyan8802_4366.
- H2O + CMP => H+ + Phosphate + Cytidine in the cytosol. 5'-nucleotidase (CMP) (EC 3.1.3.5), encoded by Cyan8802_0854.
- Cytidine + dGTP => CMP + dGDP in the cytosol. dGTP:cytidine 5'-phosphotransferase (EC 2.7.1.48), encoded by Cyan8802_0478.
- Cytidine + dATP => CMP + dADP in the cytosol. dATP:cytidine 5'-phosphotransferase (EC 2.7.1.48), encoded by Cyan8802_0478.
- Cytidine + ITP => CMP + IDP in the cytosol. ITP:cytidine 5'-phosphotransferase (EC 2.7.1.48), encoded by Cyan8802_0478.
- GTP + Cytidine => GDP + CMP in the cytosol. GTP:cytidine 5'-phosphotransferase (EC 2.7.1.48), encoded by Cyan8802_0478.
- ATP + Cytidine => ADP + CMP in the cytosol. ATP:cytidine 5'-phosphotransferase (EC 2.7.1.48), encoded by Cyan8802_0478.
- H2O + 2 ATP + L-Glutamine + H2CO3 => L-Glutamate + H+ + 2 ADP + Phosphate + Carbamoylphosphate in the cytosol. Carbon-dioxide:L-glutamine amido-ligase (ADP-forming, (EC 6.3.5.5), encoded by Cyan8802_0645 and Cyan8802_0390.
- L-Aspartate + Carbamoylphosphate => H+ + Phosphate + N-Carbamoyl-L-aspartate in the cytosol. Carbamoyl-phosphate:L-aspartate carbamoyltransferase (EC 2.1.3.2), encoded by Cyan8802_2958.
- H2O + S-Dihydroorotate <=> H+ + N-Carbamoyl-L-aspartate in the cytosol. (S)-Dihydroorotate amidohydrolase (EC 3.5.2.3), encoded by Cyan8802_2264 or Cyan8802_4483.
- H+ + Orotidylic acid => CO2 + UMP in the cytosol. Orotidine-5'-phosphate carboxy-lyase (EC 4.1.1.23), encoded by Cyan8802_3960 or Cyan8802_2347.
- H2O + H+ + 5-Methylcytosine <=> NH3 + Thymine in the cytosol. 5-Methylcytosine aminohydrolase (EC 3.5.4.1), encoded by Cyan8802_0498 or Cyan8802_1979.
- O2 + S-Dihydroorotate => H2O2 + Orotate in the cytosol. (S)-Dihydroorotate:oxygen oxidoreductase (EC 1.3.3.1), encoded by Cyan8802_0185 or Cyan8802_1896.
- PPi + Orotidylic acid <=> PRPP + Orotate in the cytosol. Orotidine-5'-phosphate:pyrophosphate phosphoribosyltransferase (EC 2.4.2.10), encoded by Cyan8802_2347 or Cyan8802_2541.
- PRPP + Uracil => PPi + UMP in the cytosol. UMP:pyrophosphate phosphoribosyltransferase (EC 2.4.2.9), encoded by (Cyan8802_0913) or (Cyan8802_0842).
- H2O + CMP <=> Cytosine + ribose-5-phosphate in the cytosol. Cytidine-5'-monophosphate phosphoribo(deoxyribo)hydrolase (EC 3.2.2.10), encoded by Cyan8802_2155.
- ribose-5-phosphate + Uracil => H2O + Pseudouridine 5'-phosphate in the cytosol. Uracil hydro-lyase (adding D-ribose 5-phosphate) (EC 4.2.1.70), encoded by Cyan8802_1317 or Cyan8802_0778.
- H2O + H+ + Cytosine => NH3 + Uracil in the cytosol. Cytosine aminohydrolase (EC 3.5.4.1), encoded by Cyan8802_1979 or Cyan8802_0498.

Subsystem: Pyrimidine metabolism